biotin biosynthesis I in Ruminococcus sp. CAG:382
Subsystem of 1262957.0 (lanl/friendlyNets), a genome-scale metabolic model of Ruminococcus sp. CAG:382. It holds 3 reactions and 1 gene.
The model file names no subsystems; reactions are grouped by the subsystem or pathway that their identifiers have in BiGG, VMH, KEGG or MetaCyc, so a group may be only a fragment of its pathway.

1. 3-oxo-pimeloyl-[acp] methyl ester reductase, EC 1.1.1.100
   3-Ketopimeloyl-ACP-methyl-esters + NADPH + H+ <=> 3-hydroxypimeloyl-ACP-methyl-esters + NADP  (cytosol)
   Genes: CDD02680.1

2. RXN-11478, EC 1.3.1.10
   Enoylglutaryl-ACP-methyl-esters + NADPH + H+ => Glutaryl-ACP-methyl-esters + NADP  (cytosol)

3. rxn46124_c0
   NAD + Glutaryl-ACP-methyl-esters => NADH + H+ + Enoylglutaryl-ACP-methyl-esters  (cytosol)